1080_or_mb1_mdr_rdr_dp_mb2_lib_bz_fix (JorgeAEP/JorgeEspejel_MasterThesis): Inorganic Ion Transport and Metabolism
Organism: an organism or community that the file does not name
56 reactions and 82 genes.
The model file names no subsystems; reactions are grouped by the subsystem or pathway that their identifiers have in BiGG, VMH, KEGG or MetaCyc, so a group may be only a fragment of its pathway.

reaction | equation | compartment | EC | gene rule | PMID
Calcium (Ca+2) transport out via proton antiport (periplasm) | Calcium [cytosol] + H+ [periplasm] => Calcium [periplasm] + H+ [cytosol] | several | - | NOCFIE_02870 | -
Copper (Cu+2) ABC transporter (periplasm) | ATP [cytosol] + Copper [cytosol] + H2O [cytosol] => ADP [cytosol] + Copper [periplasm] + H+ [cytosol] + Phosphate [cytosol] | several | 3.6.3.4 | NOCFIE_02853 | -
FMNH2-dependent monooxygenase | Reduced FMN + Isethionic acid + O2 => FMN + Glycolaldehyde + H+ + H2O + Sulfite | cytosol | 1.14.14.5 | NOCFIE_00341 or NOCFIE_02866 or NOCFIE_02922 | -
FMNH2-dependent monooxygenase (methanesulfonate) | Reduced FMN + Methanesulfonate + O2 => Formaldehyde + FMN + H+ + H2O + Sulfite | cytosol | 1.14.14.34, 1.14.14.5 | NOCFIE_02922 | -
FMNH2-dependent monooxygenase (ethanesulfonate) | Ethanesulfonate + Reduced FMN + O2 => Acetaldehyde + FMN + H+ + H2O + Sulfite | cytosol | - | NOCFIE_02922 | -
FMNH2-dependent monooxygenase (butanesulfonate) | Butanesulfonate + Reduced FMN + O2 => Butanal + FMN + H+ + H2O + Sulfite | cytosol | 1.14.14.5 | NOCFIE_02922 | -
FMNH2-dependent monooxygenase (sulfoacetate) | Reduced FMN + O2 + Sulfoacetate => FMN + Glyoxylate + H+ + H2O + Sulfite | cytosol | - | NOCFIE_02922 | -
Ferric-dicitrate reductase via nadph | 2 Fe(III)dicitrate + NADPH => 4 Citrate + 2 Fe2+ + H+ + NADP+ | cytosol | - | NOCFIE_02170 | -
Iron (Fe+2) transport out via proton antiport (periplasm) | Fe2+ [cytosol] + H+ [periplasm] => Fe2+ [periplasm] + H+ [cytosol] | several | - | NOCFIE_01077 | -
Iron (II) transport via ABC system (periplasm) | ATP [cytosol] + Fe2+ [periplasm] + H2O [cytosol] => ADP [cytosol] + Fe2+ [cytosol] + H+ [cytosol] + Phosphate [cytosol] | several | - | NOCFIE_00498 or NOCFIE_00627 or NOCFIE_01940 or (NOCFIE_02847 and NOCFIE_02848 and NOCFIE_02849 and NOCFIE_02850) | -
Ferroxidase | 4 Fe2+ + 4 H+ + O2 => 4 Iron (Fe3+) + 2 H2O | periplasm | 1.16.3.1 | NOCFIE_02257 | -
Iron (III) transport via ABC system (periplasm to cytoplasm) | ATP [cytosol] + Iron (Fe3+) [periplasm] + H2O [cytosol] => ADP [cytosol] + Iron (Fe3+) [cytosol] + H+ [cytosol] + Phosphate [cytosol] | several | 3.6.3.30 | NOCFIE_00334 or NOCFIE_02548 or NOCFIE_03394 or (NOCFIE_01373 and NOCFIE_03394) | -
Iron transport from ferric-dicitrate via ABC system (periplasm) | ATP [cytosol] + Fe(III)dicitrate [periplasm] + H2O [cytosol] => ADP [cytosol] + 2 Citrate [cytosol] + Iron (Fe3+) [cytosol] + H+ [cytosol] + Phosphate [cytosol] | several | - | NOCFIE_00951 or NOCFIE_01447 or NOCFIE_03169 or (NOCFIE_02575 and NOCFIE_02576 and NOCFIE_02577) | -
Fe(III) hydroxamate Fe-loading reaction (spontaneaous) | Iron (Fe3+) + Fe(III)hydoxamate, unloaded => Fe(III)hydroxamate | extracellular space | - | none (spontaneous) | -
Fe-enterobactin transport via ABC system (periplasm) | ATP [cytosol] + Fe-enterobactin [periplasm] + H2O [cytosol] => ADP [cytosol] + Fe-enterobactin [cytosol] + H+ [cytosol] + Phosphate [cytosol] | several | 3.6.3.34 | (NOCFIE_00415 and NOCFIE_03289 and NOCFIE_03911) or (NOCFIE_01363 and NOCFIE_03281 and NOCFIE_03911 and NOCFIE_03912) or (NOCFIE_03281 and NOCFIE_03289 and NOCFIE_03911 and NOCFIE_03912) | -
Fe-enterobactin reduction via nadph | 2 Fe-enterobactin + NADPH => 2 Enterochelin + 2 Fe2+ + H+ + NADP+ | cytosol | - | NOCFIE_02170 | -
Enterochelin transport (secretion periplasm) | Enterochelin [periplasm] + H+ [periplasm] => Enterochelin [extracellular space] + H+ [cytosol] | several | - | NOCFIE_03204 or NOCFIE_04081 | -
Enterobactin Fe(III) binding (spontaneous) | Enterochelin + Iron (Fe3+) => Fe-enterobactin | extracellular space | - | none (spontaneous) | -
Mercury (Hg+2) ABC transporter (periplasm) | ATP [cytosol] + H2O [cytosol] + Mercury charged 2 [cytosol] => ADP [cytosol] + H+ [cytosol] + Mercury charged 2 [periplasm] + Phosphate [cytosol] | several | - | NOCFIE_02853 | -
Mercury (Hg+2) transport out via proton antiport (periplasm) | H+ [periplasm] + Mercury charged 2 [cytosol] => H+ [cytosol] + Mercury charged 2 [periplasm] | several | - | NOCFIE_01077 | -
Magnesium (+2) transport in via diffusion | Magnesium [periplasm] => Magnesium [cytosol] | several | - | NOCFIE_03584 or NOCFIE_04476 | -
Molybdate transport via ABC system (periplasm) | ATP [cytosol] + H2O [cytosol] + Molybdate [periplasm] => ADP [cytosol] + H+ [cytosol] + Molybdate [cytosol] + Phosphate [cytosol] | several | 3.6.3.29 | (NOCFIE_02291 and NOCFIE_02292) or (NOCFIE_03272 and NOCFIE_04487 and NOCFIE_04488) or (NOCFIE_03266 and NOCFIE_03270 and NOCFIE_03271 and NOCFIE_03272) or (NOCFIE_03266 and NOCFIE_03272 and NOCFIE_04487 and NOCFIE_04488) or (NOCFIE_03272 and NOCFIE_04486 and NOCFIE_04487 and NOCFIE_04488) | -
Sodium transport out via proton antiport (cytoplasm to periplasm) | H+ [periplasm] + Sodium [cytosol] => H+ [cytosol] + Sodium [periplasm] | several | - | NOCFIE_02670 or NOCFIE_02870 or NOCFIE_03993 | -
Ammonia reversible transport (periplasm) | Ammonium [periplasm] <=> Ammonium [cytosol] | several | - | NOCFIE_01739 (can also be spontaneous) | -
O2 transport via diffusion (periplasm) | O2 [periplasm] <=> O2 [cytosol] | several | - | none (spontaneous) | -
Phosphate export via facillated diffusion (periplasm) | Phosphate [cytosol] => Phosphate [periplasm] | several | - | NOCFIE_00293 | -
Phosphate transport via ABC system (uptake, periplasm) | ATP [cytosol] + H2O [cytosol] + Phosphate [periplasm] => ADP [cytosol] + H+ [cytosol] + 2 Phosphate [cytosol] | several | 3.6.3.27 | NOCFIE_03637 or (NOCFIE_03637 and NOCFIE_03640) | -
Salmochelin S4 Fe III transport via ABC system periplasm | ATP [cytosol] + H2O [cytosol] + Salmochelin-S4-Fe-III [periplasm] => ADP [cytosol] + H+ [cytosol] + Phosphate [cytosol] + Salmochelin-S4-Fe-III [cytosol] | several | - | (NOCFIE_00415 and NOCFIE_03289 and NOCFIE_03911) or (NOCFIE_03281 and NOCFIE_03289 and NOCFIE_03911 and NOCFIE_03912) | -
Salmochelin S4 Fe III reduction Fe III unloading | FADH2 + 2 Salmochelin-S4-Fe-III => FAD + 2 Fe2+ + 2 H+ + 2 Salmochelin-S4 | cytosol | - | - | -
Salmochelin S4 transport secretion periplasm | H+ [periplasm] + Salmochelin-S4 [periplasm] => H+ [cytosol] + Salmochelin-S4 [extracellular space] | several | - | - | -
Selenite transport via diffusion, cytosol | Selenite [extracellular space] <=> Selenite [cytosol] | several | - | - | -
Selenatenate transport via ABC system (periplasm) | ATP [cytosol] + H2O [cytosol] + Selenate [periplasm] => ADP [cytosol] + H+ [cytosol] + Phosphate [cytosol] + Selenate [cytosol] | several | - | (NOCFIE_01172 and NOCFIE_02578 and NOCFIE_02580) or (NOCFIE_02923 and NOCFIE_02924 and NOCFIE_02925) or (NOCFIE_03266 and NOCFIE_03270 and NOCFIE_03271 and NOCFIE_03272) or (NOCFIE_03266 and NOCFIE_03270 and NOCFIE_03272 and NOCFIE_04486) or (NOCFIE_03266 and NOCFIE_03272 and NOCFIE_04487 and NOCFIE_04488) or (NOCFIE_03272 and NOCFIE_04486 and NOCFIE_04487 and NOCFIE_04488) | -
Selenate transport via proton symport (periplasm) | 2 H+ [periplasm] + Selenate [periplasm] => 2 H+ [cytosol] + Selenate [cytosol] | several | - | NOCFIE_03272 and NOCFIE_04486 and NOCFIE_04487 and NOCFIE_04488 | -
Selenite ABC transporter (periplasm) | ATP [cytosol] + H2O [cytosol] + Selenite [periplasm] => ADP [cytosol] + H+ [cytosol] + Phosphate [cytosol] + Selenite [cytosol] | several | - | (NOCFIE_03266 and NOCFIE_03272 and NOCFIE_04487 and NOCFIE_04488) or (NOCFIE_03272 and NOCFIE_04486 and NOCFIE_04487 and NOCFIE_04488) | -
Selenite transport via proton symport (periplasm) | H+ [periplasm] + Selenite [periplasm] => H+ [cytosol] + Selenite [cytosol] | several | - | NOCFIE_03272 and NOCFIE_04486 and NOCFIE_04487 and NOCFIE_04488 | -
Sulfate transport via ABC system (periplasm) | ATP [cytosol] + H2O [cytosol] + Sulfate [periplasm] => ADP [cytosol] + H+ [cytosol] + Phosphate [cytosol] + Sulfate [cytosol] | several | 3.6.3.25 | NOCFIE_03272 or (NOCFIE_03272 and NOCFIE_04487 and NOCFIE_04488) or (NOCFIE_03266 and NOCFIE_03270 and NOCFIE_03271 and NOCFIE_03272) or (NOCFIE_03266 and NOCFIE_03272 and NOCFIE_04487 and NOCFIE_04488) or (NOCFIE_03270 and NOCFIE_03271 and NOCFIE_03272 and NOCFIE_04486) or (NOCFIE_03272 and NOCFIE_04486 and NOCFIE_04487 and NOCFIE_04488) | -
Thiosulfate transport via ABC system (periplasm) | ATP [cytosol] + H2O [cytosol] + Thiosulfate [periplasm] => ADP [cytosol] + H+ [cytosol] + Phosphate [cytosol] + Thiosulfate [cytosol] | several | 3.6.3.25 | (NOCFIE_03272 and NOCFIE_04487 and NOCFIE_04488) or (NOCFIE_03266 and NOCFIE_03270 and NOCFIE_03271 and NOCFIE_03272) or (NOCFIE_03266 and NOCFIE_03272 and NOCFIE_04487 and NOCFIE_04488) or (NOCFIE_03270 and NOCFIE_03271 and NOCFIE_03272 and NOCFIE_04486) or (NOCFIE_03272 and NOCFIE_04486 and NOCFIE_04487 and NOCFIE_04488) | -
Cadmium (Cd+2) ABC transporter (periplasm) | ATP [cytosol] + Cadmium [cytosol] + H2O [cytosol] => ADP [cytosol] + Cadmium [periplasm] + H+ [cytosol] + Phosphate [cytosol] | several | 3.6.3.3, 3.6.3.46 | NOCFIE_02853 | -
Cadmium (+2) transport in via permease (no H+) | Cadmium [periplasm] => Cadmium [cytosol] | several | - | - | -
Cadmium (Cd+2) transport out via proton antiport (periplasm) | Cadmium [cytosol] + H+ [periplasm] => Cadmium [periplasm] + H+ [cytosol] | several | - | NOCFIE_01077 or NOCFIE_01795 | -
Cobalt (Co+2) ABC transporter (periplasm) | ATP [cytosol] + Co2+ [cytosol] + H2O [cytosol] => ADP [cytosol] + Co2+ [periplasm] + H+ [cytosol] + Phosphate [cytosol] | several | - | NOCFIE_02853 | -
Cobalt transport in via permease (no H+) | Co2+ [periplasm] => Co2+ [cytosol] | several | - | NOCFIE_03584 | -
Cobalt (Co+2) transport out via proton antiport (periplasm) | Co2+ [cytosol] + H+ [periplasm] => Co2+ [periplasm] + H+ [cytosol] | several | - | NOCFIE_01077 or NOCFIE_01795 | -
Cobalt II transport via ABC system periplasm I | ATP [cytosol] + Co2+ [periplasm] + H2O [cytosol] => ADP [cytosol] + Co2+ [cytosol] + H+ [cytosol] + Phosphate [cytosol] | several | - | NOCFIE_03659 | -
Potassium ABC transporter (periplasm) | ATP [cytosol] + H2O [cytosol] + Potassium [periplasm] => ADP [cytosol] + H+ [cytosol] + Potassium [cytosol] + Phosphate [cytosol] | several | 3.6.3.10, 3.6.3.12 | NOCFIE_00684 or (NOCFIE_00686 and NOCFIE_00687) | -
Potassium transport out via proton antiport (periplasm) | H+ [periplasm] + Potassium [cytosol] => H+ [cytosol] + Potassium [periplasm] | several | - | NOCFIE_02160 or NOCFIE_02670 or NOCFIE_02870 or NOCFIE_03662 or NOCFIE_03993 or (NOCFIE_02128 and NOCFIE_02129 and NOCFIE_02130 and NOCFIE_02131 and NOCFIE_02132 and NOCFIE_02133) | -
Potassium transport in via proton symport (periplasm) | H+ [periplasm] + Potassium [periplasm] => H+ [cytosol] + Potassium [cytosol] | several | - | NOCFIE_03792 | -
Manganese (Mn+2) transport out via proton antiport (periplasm) | H+ [periplasm] + Manganese [cytosol] => H+ [cytosol] + Manganese [periplasm] | several | - | NOCFIE_01077 or NOCFIE_01795 | -
Manganese Mn2 transport via ABC system periplasm | ATP [cytosol] + H2O [cytosol] + Manganese [periplasm] => ADP [cytosol] + H+ [cytosol] + Manganese [cytosol] + Phosphate [cytosol] | several | 3.6.3.35 | NOCFIE_01373 or (NOCFIE_02847 and NOCFIE_02848 and NOCFIE_02849) or (NOCFIE_02847 and NOCFIE_02848 and NOCFIE_02849 and NOCFIE_02850) | -
Nickle (Ni+2) ABC transporter (periplasm) | ATP [cytosol] + H2O [cytosol] + Nickel [cytosol] => ADP [cytosol] + H+ [cytosol] + Nickel [periplasm] + Phosphate [cytosol] | several | 3.6.3.24 | NOCFIE_02853 | -
Nickel (+2) transport in via permease (no H+) | Nickel [periplasm] => Nickel [cytosol] | several | - | NOCFIE_03584 | -
Nickle (Ni+2) transport out via proton antiport (periplasm) | H+ [periplasm] + Nickel [cytosol] => H+ [cytosol] + Nickel [periplasm] | several | - | NOCFIE_01077 or NOCFIE_01795 | -
Nickel transport via ABC system (uptake, periplasm) | ATP [cytosol] + H2O [cytosol] + Nickel [periplasm] => ADP [cytosol] + H+ [cytosol] + Nickel [cytosol] + Phosphate [cytosol] | several | 3.6.3.24 | (NOCFIE_00168 and NOCFIE_04682) or (NOCFIE_00813 and NOCFIE_04682) or (NOCFIE_00399 and NOCFIE_00400 and NOCFIE_03295) or (NOCFIE_00715 and NOCFIE_01127 and NOCFIE_04606) or (NOCFIE_00813 and NOCFIE_03295 and NOCFIE_04682) | -
Zinc (Zn+2) ABC transporter, efflux (periplasm) | ATP [cytosol] + H2O [cytosol] + Zinc [cytosol] => ADP [cytosol] + H+ [cytosol] + Phosphate [cytosol] + Zinc [periplasm] | several | 3.6.3.5 | NOCFIE_02853 | -
Zinc (Zn+2) transport via ABC system (periplasm) | ATP [cytosol] + H2O [cytosol] + Zinc [periplasm] => ADP [cytosol] + H+ [cytosol] + Phosphate [cytosol] + Zinc [cytosol] | several | 3.6.3.5 | NOCFIE_01373 or (NOCFIE_01090 and NOCFIE_01091) or (NOCFIE_01090 and NOCFIE_01092) or (NOCFIE_01091 and NOCFIE_01092) or (NOCFIE_01090 and NOCFIE_01091 and NOCFIE_01092) | -
Zinc (Zn+2) transport out via proton antiport (periplasm) | H+ [periplasm] + Zinc [cytosol] => H+ [cytosol] + Zinc [periplasm] | several | - | NOCFIE_01077 or NOCFIE_01795 | -